Inorganic Ion Transport and Metabolism in an organism or community that the file does not name
Subsystem of SRR9222289.asm1 (Gibbons-Lab/2021_microbiome_course_data), a genome-scale metabolic model of an organism or community that the file does not name. It holds 61 reactions and 50 genes.
The model file names no subsystems; reactions are grouped by the subsystem or pathway that their identifiers have in BiGG, VMH, KEGG or MetaCyc, so a group may be only a fragment of its pathway.

reaction | equation | compartment | EC | gene rule | PMID
Calcium / sodium antiporter (1:1) | Calcium [cytosol] + Sodium [periplasm] ⇌ Calcium [periplasm] + Sodium [cytosol] | several | - | k141_134_36 or k141_53_65 | -
Copper (Cu+2) ABC transporter (periplasm) | ATP [cytosol] + Copper [cytosol] + H2O [cytosol] → ADP [cytosol] + Copper [periplasm] + H+ [cytosol] + Phosphate [cytosol] | several | 3.6.3.4 | k141_54_42 or k141_64_95 | -
23dhbsz3  Fe III import | 2-3-dihydroxybenzoylserine trimer-Fe-III [extracellular space] + H+ [periplasm] → 2-3-dihydroxybenzoylserine trimer-Fe-III [periplasm] + H+ [cytosol] | several | - | k141_27_2 | -
23dhbsz3 Fe III transport via ABC system periplasm | ATP [cytosol] + 2-3-dihydroxybenzoylserine trimer-Fe-III [periplasm] + H2O [cytosol] → ADP [cytosol] + 2-3-dihydroxybenzoylserine trimer-Fe-III [cytosol] + H+ [cytosol] + Phosphate [cytosol] | several | - | k141_137_319 and k141_74_3 and k141_74_4 | -
Fe3dhbzs3 Fe III reduction and offloading | FADH2 + 2 2-3-dihydroxybenzoylserine trimer-Fe-III → 2 2-3-dihydroxybenzoylserine trimer + FAD + 2 Fe2+ + 4 H+ | cytosol | - | - | -
23DHBS polymer hydrolase | 2-3-dihydroxybenzoylserine trimer + H2O → 2-3-dihydroxybenzoylserine dimer + 2,3-dihydroxybenzoylserine + H+ | cytosol | - | - | -
23DHBS polymer hydrolase | 2-3-dihydroxybenzoylserine dimer + H2O → 2 2,3-dihydroxybenzoylserine + H+ | cytosol | - | - | -
Iron (II) transport via ABC system (periplasm) | ATP [cytosol] + Fe2+ [periplasm] + H2O [cytosol] → ADP [cytosol] + Fe2+ [cytosol] + H+ [cytosol] + Phosphate [cytosol] | several | - | k141_164_49 or (k141_137_76 and k141_57_15) | -
Iron (II) transport in via proton symport (periplasm) | Fe2+ [periplasm] + H+ [periplasm] → Fe2+ [cytosol] + H+ [cytosol] | several | - | k141_104_56 | -
Iron transport from ferric-dicitrate via ABC system (periplasm) | ATP [cytosol] + Fe(III)dicitrate [periplasm] + H2O [cytosol] → ADP [cytosol] + 2 Citrate [cytosol] + Iron (Fe3+) [cytosol] + H+ [cytosol] + Phosphate [cytosol] | several | - | k141_74_4 or (k141_137_318 and k141_137_319) or (k141_137_318 and k141_74_3) | -
Fe-enterobactin transport via ABC system (periplasm) | ATP [cytosol] + Fe-enterobactin [periplasm] + H2O [cytosol] → ADP [cytosol] + Fe-enterobactin [cytosol] + H+ [cytosol] + Phosphate [cytosol] | several | 3.6.3.34 | (k141_74_3 and k141_74_4) or (k141_137_318 and k141_137_319 and k141_74_3) or (k141_137_319 and k141_74_3 and k141_74_4) | -
Fe-enterobactin reduction (Fe(III)-unloading) | FADH2 + 2 Fe-enterobactin → 2 Enterochelin + FAD + 2 Fe2+ + 2 H+ | cytosol | - | - | -
Enterochelin transport (secretion periplasm) | Enterochelin [periplasm] + H+ [periplasm] → Enterochelin [extracellular space] + H+ [cytosol] | several | - | k141_134_54 | -
Ferroxidase | 4 Fe2+ + 4 H+ + O2 → 4 Iron (Fe3+) + 2 H2O | periplasm | 1.16.3.1 | - | -
Iron (III) transport via ABC system (periplasm to cytoplasm) | ATP [cytosol] + Iron (Fe3+) [periplasm] + H2O [cytosol] → ADP [cytosol] + Iron (Fe3+) [cytosol] + H+ [cytosol] + Phosphate [cytosol] | several | 3.6.3.30 | k141_63_68 | -
Mercury (Hg+2) ABC transporter (periplasm) | ATP [cytosol] + H2O [cytosol] + Mercury charged 2 [cytosol] → ADP [cytosol] + H+ [cytosol] + Mercury charged 2 [periplasm] + Phosphate [cytosol] | several | - | k141_64_95 | -
Magnesium (+2) transport in via diffusion | Magnesium [periplasm] → Magnesium [cytosol] | several | - | k141_53_206 | -
Magnesium (Mg+2) ABC transporter (ubtake, periplasm) | ATP [cytosol] + H2O [cytosol] + Magnesium [periplasm] → ADP [cytosol] + H+ [cytosol] + Magnesium [cytosol] + Phosphate [cytosol] | several | 3.6.3.2 | k141_10_57 and k141_53_206 | -
Sodium proton antiporter (H:NA is 2) (periplasm) | 2 H+ [periplasm] + Sodium [cytosol] → 2 H+ [cytosol] + Sodium [periplasm] | several | - | k141_129_3 | -
Sodium transport out via proton antiport (cytoplasm to periplasm) | H+ [periplasm] + Sodium [cytosol] → H+ [cytosol] + Sodium [periplasm] | several | - | k141_101_16 or k141_122_35 or k141_163_43 or k141_63_70 | -
Ammonia reversible transport (periplasm) | Ammonium [periplasm] ⇌ Ammonium [cytosol] | several | - | none (spontaneous) | -
Nitrite transport in via proton symport, reversible (periplasm) | H+ [periplasm] + Nitrite [periplasm] → H+ [cytosol] + Nitrite [cytosol] | several | - | k141_156_15 | -
O2 transport via diffusion (periplasm) | O2 [periplasm] ⇌ O2 [cytosol] | several | - | none (spontaneous) | -
Phosphate export via facillated diffusion (periplasm) | Phosphate [cytosol] → Phosphate [periplasm] | several | - | k141_137_36 | -
Phosphate transport via ABC system (uptake, periplasm) | ATP [cytosol] + H2O [cytosol] + Phosphate [periplasm] → ADP [cytosol] + H+ [cytosol] + 2 Phosphate [cytosol] | several | 3.6.3.27 | k141_63_33 and k141_63_34 and k141_63_35 | -
Salmochelin s2 Fe III import | H+ [periplasm] + Salmochelin-S2-Fe-III [extracellular space] → H+ [cytosol] + Salmochelin-S2-Fe-III [periplasm] | several | - | k141_40_259 | -
Salmochelin s2 Fe III transport via ABC system periplasm | ATP [cytosol] + H2O [cytosol] + Salmochelin-S2-Fe-III [periplasm] → ADP [cytosol] + H+ [cytosol] + Phosphate [cytosol] + Salmochelin-S2-Fe-III [cytosol] | several | - | (k141_74_3 and k141_74_4) or (k141_137_318 and k141_137_319 and k141_74_3) or (k141_137_319 and k141_74_3 and k141_74_4) | -
Salmochelin s2 Fe III reduction and offloading | FADH2 + 2 Salmochelin-S2-Fe-III → FAD + 2 Fe2+ + 4 H+ + 2 Salmochelin-S2 | cytosol | - | - | -
Salmochelin s2 hydrolase | H2O + Salmochelin-S2 → Salmochelin-S1 + Salmochelin-SX | cytosol | - | - | -
Salmochelin s1 hydrolase | H2O + Salmochelin-S1 → 2,3-dihydroxybenzoylserine + Salmochelin-SX + H+ | cytosol | - | - | -
Salmochelin S4 Fe III transport via ABC system periplasm | ATP [cytosol] + H2O [cytosol] + Salmochelin-S4-Fe-III [periplasm] → ADP [cytosol] + H+ [cytosol] + Phosphate [cytosol] + Salmochelin-S4-Fe-III [cytosol] | several | - | (k141_74_3 and k141_74_4) or (k141_137_318 and k141_137_319 and k141_74_3) or (k141_137_319 and k141_74_3 and k141_74_4) | -
Salmochelin S4 Fe III reduction Fe III unloading | FADH2 + 2 Salmochelin-S4-Fe-III → FAD + 2 Fe2+ + 4 H+ + 2 Salmochelin-S4 | cytosol | - | - | -
Salmochelin S4 transport secretion periplasm | H+ [periplasm] + Salmochelin-S4 [periplasm] → H+ [cytosol] + Salmochelin-S4 [extracellular space] | several | - | - | -
Selenite transport via diffusion, cytosol | Selenite [extracellular space] ⇌ Selenite [cytosol] | several | - | - | -
Selenatenate transport via ABC system (periplasm) | ATP [cytosol] + H2O [cytosol] + Selenate [periplasm] → ADP [cytosol] + H+ [cytosol] + Phosphate [cytosol] + Selenate [cytosol] | several | - | k141_40_86 or k141_63_68 or k141_64_62 | -
SELt | Selenate [extracellular space] ⇌ Selenate [cytosol] | several | - | - | -
Selenate transport via proton symport (periplasm) | 2 H+ [periplasm] + Selenate [periplasm] → 2 H+ [cytosol] + Selenate [cytosol] | several | - | k141_103_89 or k141_40_86 | -
Selenite ABC transporter (periplasm) | ATP [cytosol] + H2O [cytosol] + Selenite [periplasm] → ADP [cytosol] + H+ [cytosol] + Phosphate [cytosol] + Selenite [cytosol] | several | - | k141_40_86 | -
Selenite transport via proton symport (periplasm) | H+ [periplasm] + Selenite [periplasm] → H+ [cytosol] + Selenite [cytosol] | several | - | k141_103_89 or k141_40_86 | -
Sulfate transport in via proton symport (periplasm to cytoplasm) | H+ [periplasm] + Sulfate [periplasm] → H+ [cytosol] + Sulfate [cytosol] | several | - | k141_57_127 | -
Sulfate transport via ABC system (periplasm) | ATP [cytosol] + H2O [cytosol] + Sulfate [periplasm] → ADP [cytosol] + H+ [cytosol] + Phosphate [cytosol] + Sulfate [cytosol] | several | 3.6.3.25 | k141_103_89 or k141_40_86 or k141_64_62 or (k141_175_62 and k141_63_35) | -
Thiosulfate transport via ABC system (periplasm) | ATP [cytosol] + H2O [cytosol] + Thiosulfate [periplasm] → ADP [cytosol] + H+ [cytosol] + Phosphate [cytosol] + Thiosulfate [cytosol] | several | 3.6.3.25 | k141_103_89 or k141_40_86 or k141_64_62 | -
Cadmium (Cd+2) ABC transporter (periplasm) | ATP [cytosol] + Cadmium [cytosol] + H2O [cytosol] → ADP [cytosol] + Cadmium [periplasm] + H+ [cytosol] + Phosphate [cytosol] | several | 3.6.3.3, 3.6.3.46 | k141_64_95 | -
Cadmium (+2) transport in via permease (no H+) | Cadmium [periplasm] → Cadmium [cytosol] | several | - | - | -
Cadmium (Cd+2) transport out via proton antiport (periplasm) | Cadmium [cytosol] + H+ [periplasm] → Cadmium [periplasm] + H+ [cytosol] | several | - | k141_4_35 | -
Chloride transport out via proton antiport (2:1) (periplasm) | 2 Chloride [cytosol] + H+ [periplasm] → 2 Chloride [periplasm] + H+ [cytosol] | several | - | k141_137_288 or k141_172_72 | -
Chloride ion transport in via diffusion (periplasm) | Chloride [periplasm] → Chloride [cytosol] | several | - | k141_172_72 | -
Cobalt (Co+2) ABC transporter (periplasm) | ATP [cytosol] + Co2+ [cytosol] + H2O [cytosol] → ADP [cytosol] + Co2+ [periplasm] + H+ [cytosol] + Phosphate [cytosol] | several | - | k141_120_20 or k141_64_95 | -
Cobalt II transport via ABC system periplasm I | ATP [cytosol] + Co2+ [periplasm] + H2O [cytosol] → ADP [cytosol] + Co2+ [cytosol] + H+ [cytosol] + Phosphate [cytosol] | several | - | k141_120_20 | -
Cobalt (Co+2) transport out via proton antiport (periplasm) | Co2+ [cytosol] + H+ [periplasm] → Co2+ [periplasm] + H+ [cytosol] | several | - | k141_4_35 | -
Potassium ABC transporter (periplasm) | ATP [cytosol] + H2O [cytosol] + Potassium [periplasm] → ADP [cytosol] + H+ [cytosol] + Potassium [cytosol] + Phosphate [cytosol] | several | 3.6.3.10, 3.6.3.12 | (k141_16_18 and k141_16_19) or (k141_16_18 and k141_16_19 and k141_16_20) or (k141_16_18 and k141_16_19 and k141_16_20 and k141_16_22) | -
Potassium transport out via proton antiport (periplasm) | H+ [periplasm] + Potassium [cytosol] → H+ [cytosol] + Potassium [periplasm] | several | - | k141_122_35 or k141_128_53 or k141_148_60 | -
Potassium transport in via proton symport (periplasm) | H+ [periplasm] + Potassium [periplasm] → H+ [cytosol] + Potassium [cytosol] | several | - | k141_112_5 or k141_149_117 or k141_53_133 | -
Manganese (Mn+2) transport out via proton antiport (periplasm) | H+ [periplasm] + Manganese [cytosol] → H+ [cytosol] + Manganese [periplasm] | several | - | k141_4_35 | -
Manganese Mn2 transport via ABC system periplasm | ATP [cytosol] + H2O [cytosol] + Manganese [periplasm] → ADP [cytosol] + H+ [cytosol] + Manganese [cytosol] + Phosphate [cytosol] | several | 3.6.3.35 | k141_30_13 or (k141_137_318 and k141_137_76) or (k141_137_76 and k141_30_13) or (k141_137_76 and k141_57_15) | -
Nickle (Ni+2) ABC transporter (periplasm) | ATP [cytosol] + H2O [cytosol] + Nickel [cytosol] → ADP [cytosol] + H+ [cytosol] + Nickel [periplasm] + Phosphate [cytosol] | several | 3.6.3.24 | k141_64_95 | -
Nickel transport via ABC system (uptake, periplasm) | ATP [cytosol] + H2O [cytosol] + Nickel [periplasm] → ADP [cytosol] + H+ [cytosol] + Nickel [cytosol] + Phosphate [cytosol] | several | 3.6.3.24 | k141_120_20 or k141_137_202 or k141_171_3 | -
Nickle (Ni+2) transport out via proton antiport (periplasm) | H+ [periplasm] + Nickel [cytosol] → H+ [cytosol] + Nickel [periplasm] | several | - | k141_4_35 | -
Zinc (Zn+2) ABC transporter, efflux (periplasm) | ATP [cytosol] + H2O [cytosol] + Zinc [cytosol] → ADP [cytosol] + H+ [cytosol] + Phosphate [cytosol] + Zinc [periplasm] | several | 3.6.3.5 | k141_64_95 | -
Zinc (Zn+2) transport via ABC system (periplasm) | ATP [cytosol] + H2O [cytosol] + Zinc [periplasm] → ADP [cytosol] + H+ [cytosol] + Phosphate [cytosol] + Zinc [cytosol] | several | 3.6.3.5 | k141_30_13 or (k141_137_76 and k141_30_13) or (k141_137_76 and k141_30_12 and k141_30_13) | -
Zinc (Zn+2) transport out via proton antiport (periplasm) | H+ [periplasm] + Zinc [cytosol] → H+ [cytosol] + Zinc [periplasm] | several | - | k141_4_35 | -

Genes: k141_134_36, k141_53_65, k141_64_95, k141_4_35, k141_137_288, k141_172_72, k141_120_20, k141_54_42, k141_137_319, k141_74_3, k141_74_4, k141_27_2, k141_164_49, k141_137_76, k141_57_15, k141_104_56, k141_137_318, k141_63_68, k141_134_54, k141_16_18, k141_16_19, k141_16_20, k141_16_22, k141_112_5, k141_149_117, k141_53_133, k141_122_35, k141_128_53, k141_148_60, k141_53_206, k141_10_57, k141_30_13, k141_129_3, k141_101_16, k141_163_43, k141_63_70, k141_137_202, k141_171_3, k141_156_15, k141_137_36, k141_63_33, k141_63_34, k141_63_35, k141_40_259, k141_40_86, k141_64_62, k141_103_89, k141_57_127, k141_175_62, k141_30_12